AGORA 1.03 Lactobacillus reuteri MM2-3: Cholesterol metabolism
Organism: Lactobacillus reuteri MM2-3
4 reactions and 2 genes.

- Dimethylallyl diphosphate + Isopentenyl diphosphate -> Geranyl diphosphate + Diphosphate in the cytosol. Dimethylallyltranstransferase (EC 2.5.1.1), encoded by 585517.3.peg.1791.
- Geranyl diphosphate + Isopentenyl diphosphate -> Farnesyl diphosphate + Diphosphate in the cytosol. Geranyltranstransferase (EC 2.5.1.10), encoded by 585517.3.peg.1791.
- Farnesyl diphosphate + Isopentenyl diphosphate -> 2-trans,6-trans,10-trans-geranylgeranyl diphosphate(3-) + Diphosphate in the cytosol. Farnesyltranstransferase (EC 2.5.1.29), encoded by 585517.3.peg.1507.
- CoA + (R)-mevalonate + 2 NADP+ <-> 2 H+ + Hydroxymethylglutaryl-CoA + 2 NADPH in the cytosol. (R)-Mevalonate:NADP+ Oxidoreductase (Coa Acylating), no gene assigned.

Genes: 585517.3.peg.1791, 585517.3.peg.1507